hydrogen sulfide biosynthesis II (mammalian) in an organism or community that the file does not name
Subsystem of C_acetobutylicum (DriesClose/Validation-PaRMMoSaHN), a genome-scale metabolic model of an organism or community that the file does not name. It holds 8 reactions and 7 genes.

reaction | equation | compartment | EC | gene rule | PMID
L-homocysteine hydrogen-sulfide-lyase (deaminating; 2-oxobutanoate-forming) | H2O + Homocysteine → H+ + NH3 + 2-Oxobutyrate + H2S | cytosol | 4.4.1.2 | BCPNCO_00570 or BCPNCO_02180 or BCPNCO_02185 or BCPNCO_04915 or BCPNCO_14250 | -
L-serine hydro-lyase (adding hydrogen sulfide, L-cysteine-forming) | H+ + L-Serine + H2S ⇌ H2O + L-Cysteine | cytosol | 4.2.1.22, 4.2.1.21 | BCPNCO_04920 or BCPNCO_11455 | -
L-Cysteine hydrogen-sulfide-lyase (deaminating; pyruvate-forming) | H2O + L-Cysteine → H+ + Pyruvate + NH3 + H2S | cytosol | 4.4.1.1, 4.2.1.15 | BCPNCO_00570 or BCPNCO_02180 or BCPNCO_02185 or BCPNCO_04915 or BCPNCO_14250 | -
L-homocysteine hydrogen-sulfide-lyase | Homocysteine ⇌ H+ + H2S + 2-Aminobut-2-enoate | cytosol | 4.4.1.2 | BCPNCO_00570 or BCPNCO_02180 or BCPNCO_02185 or BCPNCO_04915 or BCPNCO_14250 | -
2-Aminobut-2-enoate aminohydrolase (spontaneous) | H2O + 2-Aminobut-2-enoate → NH3 + 2-Oxobutyrate | cytosol | 4.4.1.1, 4.2.1.15 | BCPNCO_00570 or BCPNCO_02180 or BCPNCO_02185 or BCPNCO_04915 or BCPNCO_14250 | -
L-Serine hydro-lyase (adding homocysteine) | L-Serine + Homocysteine ⇌ H2O + Cystathionine | cytosol | 4.2.1.22, 4.2.1.21 | BCPNCO_04920 or BCPNCO_11455 | -
L-Serine hydro-lyase (adding homocysteine) | L-Serine + Selenohomocysteine ⇌ H2O + Selenocystathionine | cytosol | 4.2.1.22, 4.2.1.21 | BCPNCO_04920 or BCPNCO_11455 | -
L-serine hydro-lyase (adding homocysteine; L-cystathionine-forming) | L-Serine + Homocysteine ⇌ H2O + (2R)-2-azaniumyl-4-{[(2R)-2-azaniumyl-2-carboxylatoethyl]sulfanyl}butanoate | cytosol | 4.2.1.22, 4.2.1.21 | BCPNCO_04920 or BCPNCO_11455 | -

Genes: BCPNCO_00570, BCPNCO_02180, BCPNCO_02185, BCPNCO_04915, BCPNCO_14250, BCPNCO_04920, BCPNCO_11455